blankName (saracardoso/Metabolic_Models): Heme degradation
Organism: Homo sapiens
3 reactions and 3 genes.

reaction | equation | compartment | EC | gene rule | PMID
Heme Oxygenase 1 | 5 H+ + heme + 3 NADPH + 3 O2 -> biliverdin + CO + Fe2+ + 3 H2O + 3 NADP+ | cytosol | 1.14.99.3 | HMOX1 or HMOX2 | 16356137
Bilirubin Di-Glucuronide Production | bilirubin-monoglucuronoside + UDP-glucuronate -> bilirubin-bisglucuronoside + UDP | endoplasmic reticulum | - | UGT1A8 | 6806320, 19880533 Closed in the default model.
UDP-Glucuronosyltransferase 1-10 Precursor, Cytosol | bilirubin + UDP-glucuronate -> bilirubin-monoglucuronoside + UDP | cytosol | - | - | 21749716 Closed in the default model.